Transport [c, n] in an organism or community that the file does not name
Subsystem of tarmodel_spmobe4 (hongzhonglu/AlphaGEM), a genome-scale metabolic model of an organism or community that the file does not name. It holds 48 reactions.

1. 1D-myo-inositol 1,3,4,5,6-pentakisphosphate diffusion
   myo-inositol 1,3,4,5,6-pentakisphosphate [cytosol] ⇌ myo-inositol 1,3,4,5,6-pentakisphosphate [nucleus]

2. 2-oxoglutarate transport
   2-oxoglutarate [cytosol] ⇌ 2-oxoglutarate [nucleus]

3. acetate transport
   acetate [cytosol] ⇌ acetate [nucleus]

4. acetyl-CoA transport
   acetyl-CoA [cytosol] ⇌ acetyl-CoA [nucleus]

5. ADP transport
   ADP [cytosol] ⇌ ADP [nucleus]

6. AMP transport
   AMP [nucleus] ⇌ AMP [cytosol]

7. ATP diffusion
   ATP [cytosol] ⇌ ATP [nucleus]

8. bicarbonate transport
   bicarbonate [cytosol] ⇌ bicarbonate [nucleus]

9. CDP transport
   CDP [cytosol] ⇌ CDP [nucleus]

10. CO2 transport
   CO2 [nucleus] ⇌ CO2 [cytosol]

11. coenzyme A transport
   CoA [cytosol] ⇌ CoA [nucleus]

12. dADP transport
   dADP [cytosol] ⇌ dADP [nucleus]

13. dCDP transport
   dCDP [cytosol] ⇌ dCDP [nucleus]

14. deamino-NAD+ diffusion
   deamido-NAD(+) [cytosol] ⇌ deamido-NAD(+) [nucleus]

15. dGDP transport
   dGDP [cytosol] ⇌ dGDP [nucleus]

16. dUDP diffusion
   dUDP [cytosol] ⇌ dUDP [nucleus]

17. dUMP transport
   dUMP [cytosol] ⇌ dUMP [nucleus]

18. GDP transport
   GDP [cytosol] ⇌ GDP [nucleus]

19. H+ diffusion
   H+ [cytosol] ⇌ H+ [nucleus]

20. hydrogen peroxide transport
   hydrogen peroxide [cytosol] ⇌ hydrogen peroxide [nucleus]

21. inositol hexakisphosphate transport
   myo-inositol hexakisphosphate [cytosol] ⇌ myo-inositol hexakisphosphate [nucleus]

22. L-glutamate transport
   L-glutamate [cytosol] ⇌ L-glutamate [nucleus]

23. L-glutamine transport
   L-glutamine [cytosol] ⇌ L-glutamine [nucleus]

24. nicotinamide diffusion
   nicotinamide [cytosol] ⇌ nicotinamide [nucleus]

25. NMN transport
   NMN [cytosol] ⇌ NMN [nucleus]

26. UMP transport
   UMP [cytosol] ⇌ UMP [nucleus]

27. water diffusion
   H2O [cytosol] ⇌ H2O [nucleus]

28. 1-phosphatidyl-1D-myo-inositol 4,5-bisphosphate (1-16:0, 2-16:1) transport, nucleus-cytoplasm
   1-phosphatidyl-1D-myo-inositol 4,5-bisphosphate (1-16:0, 2-16:1) [nucleus] ⇌ 1-phosphatidyl-1D-myo-inositol 4,5-bisphosphate (1-16:0, 2-16:1) [cytosol]

29. 1-phosphatidyl-1D-myo-inositol 4,5-bisphosphate (1-16:1, 2-16:1) transport, nucleus-cytoplasm
   1-phosphatidyl-1D-myo-inositol 4,5-bisphosphate (1-16:1, 2-16:1) [nucleus] ⇌ 1-phosphatidyl-1D-myo-inositol 4,5-bisphosphate (1-16:1, 2-16:1) [cytosol]

30. 1-phosphatidyl-1D-myo-inositol 4,5-bisphosphate (1-18:0, 2-16:1) transport, nucleus-cytoplasm
   1-phosphatidyl-1D-myo-inositol 4,5-bisphosphate (1-18:0, 2-16:1) [nucleus] ⇌ 1-phosphatidyl-1D-myo-inositol 4,5-bisphosphate (1-18:0, 2-16:1) [cytosol]

31. 1-phosphatidyl-1D-myo-inositol 4,5-bisphosphate (1-18:1, 2-16:1) transport, nucleus-cytoplasm
   1-phosphatidyl-1D-myo-inositol 4,5-bisphosphate (1-18:1, 2-16:1) [nucleus] ⇌ 1-phosphatidyl-1D-myo-inositol 4,5-bisphosphate (1-18:1, 2-16:1) [cytosol]

32. 1-phosphatidyl-1D-myo-inositol 4,5-bisphosphate (1-16:0, 2-18:1) transport, nucleus-cytoplasm
   1-phosphatidyl-1D-myo-inositol 4,5-bisphosphate (1-16:0, 2-18:1) [nucleus] ⇌ 1-phosphatidyl-1D-myo-inositol 4,5-bisphosphate (1-16:0, 2-18:1) [cytosol]

33. 1-phosphatidyl-1D-myo-inositol 4,5-bisphosphate (1-16:1, 2-18:1) transport, nucleus-cytoplasm
   1-phosphatidyl-1D-myo-inositol 4,5-bisphosphate (1-16:1, 2-18:1) [nucleus] ⇌ 1-phosphatidyl-1D-myo-inositol 4,5-bisphosphate (1-16:1, 2-18:1) [cytosol]

34. 1-phosphatidyl-1D-myo-inositol 4,5-bisphosphate (1-18:0, 2-18:1) transport, nucleus-cytoplasm
   1-phosphatidyl-1D-myo-inositol 4,5-bisphosphate (1-18:0, 2-18:1) [nucleus] ⇌ 1-phosphatidyl-1D-myo-inositol 4,5-bisphosphate (1-18:0, 2-18:1) [cytosol]

35. 1-phosphatidyl-1D-myo-inositol 4,5-bisphosphate (1-18:1, 2-18:1) transport, nucleus-cytoplasm
   1-phosphatidyl-1D-myo-inositol 4,5-bisphosphate (1-18:1, 2-18:1) [nucleus] ⇌ 1-phosphatidyl-1D-myo-inositol 4,5-bisphosphate (1-18:1, 2-18:1) [cytosol]

36. diglyceride (1-16:0, 2-16:1) transport, nucleus-cytoplasm
   diglyceride (1-16:0, 2-16:1) [nucleus] ⇌ diglyceride (1-16:0, 2-16:1) [cytosol]

37. diglyceride (1-16:1, 2-16:1) transport, nucleus-cytoplasm
   diglyceride (1-16:1, 2-16:1) [nucleus] ⇌ diglyceride (1-16:1, 2-16:1) [cytosol]

38. diglyceride (1-18:0, 2-16:1) transport, nucleus-cytoplasm
   diglyceride (1-18:0, 2-16:1) [nucleus] ⇌ diglyceride (1-18:0, 2-16:1) [cytosol]

39. diglyceride (1-18:1, 2-16:1) transport, nucleus-cytoplasm
   diglyceride (1-18:1, 2-16:1) [nucleus] ⇌ diglyceride (1-18:1, 2-16:1) [cytosol]

40. diglyceride (1-16:0, 2-18:1) transport, nucleus-cytoplasm
   diglyceride (1-16:0, 2-18:1) [nucleus] ⇌ diglyceride (1-16:0, 2-18:1) [cytosol]

41. diglyceride (1-16:1, 2-18:1) transport, nucleus-cytoplasm
   diglyceride (1-16:1, 2-18:1) [nucleus] ⇌ diglyceride (1-16:1, 2-18:1) [cytosol]

42. diglyceride (1-18:0, 2-18:1) transport, nucleus-cytoplasm
   diglyceride (1-18:0, 2-18:1) [nucleus] ⇌ diglyceride (1-18:0, 2-18:1) [cytosol]

43. diglyceride (1-18:1, 2-18:1) transport, nucleus-cytoplasm
   diglyceride (1-18:1, 2-18:1) [nucleus] ⇌ diglyceride (1-18:1, 2-18:1) [cytosol]

44. ADP-ribose transport
   ADP-ribose [cytosol] ⇌ ADP-ribose [nucleus]
   Note: added after Gapfilling (PR #185); unknown transporter

45. UDP transport
   UDP [cytosol] ⇌ UDP [nucleus]
   Note: added after Gapfilling (PR #185); unknown transporter

46. TRX1 disulphide transport
   TRX1 disulphide [cytosol] ⇌ TRX1 disulphide [nucleus]
   Note: added after Gapfilling (PR #185); seed:rxn13406; unknown transporter

47. (R)-acetoin transport
   (R)-acetoin [cytosol] + H+ [cytosol] ⇌ H+ [nucleus] + (R)-acetoin [nucleus]
   Note: added after Gapfilling (PR #185); unknown transporter

48. S-adenosyl-L-methionine transport
   S-adenosyl-L-methionine [cytosol] ⇌ S-adenosyl-L-methionine [nucleus]
   Note: added after Gapfilling (PR #185); seed:rxn09784;unknown transporter